Glycerophospholipid metabolism in Saccharomyces cerevisiae S288C (part 1 of 2)
Subsystem of The Consensus Genome-Scale Metabolic Model of Yeast (hongzhonglu/digital_cell_course), a genome-scale metabolic model of Saccharomyces cerevisiae S288C. It holds 137 reactions and 20 genes.

1. choline phosphate cytididyltransferase, EC 2.7.7.15
   choline phosphate + CTP + H+ => CDP-choline + diphosphate  (cytoplasm)
   Genes: PCT1 [YGR202C]

2. glycerol-3-phosphate dehydrogenase (NAD), EC 1.1.1.8
   dihydroxyacetone phosphate + H+ + NADH => glycerol 3-phosphate + NAD  (cytoplasm)
   Genes: GPD1 [YDL022W] or GPD2 [YOL059W]
   Evidence: PMID 8196651

3. glycerophosphodiester phosphodiesterase (glycerophosphocholine), EC 3.1.4.46
   H2O + sn-glycero-3-phosphocholine => choline + glycerol 3-phosphate + H+  (cytoplasm)
   Genes: GDE1 [YPL110C]
   Evidence: PMID 16141200

4. CDP-diacylglycerol synthase (1-16:0, 2-16:1), ER membrane, EC 2.7.7.41
   H+ + phosphatidate (1-16:0, 2-16:1) + CTP <=> diphosphate + CDP-diacylglycerol (1-16:0, 2-16:1)  (endoplasmic reticulum membrane)
   Genes: CDS1 [YBR029C]
   Evidence: PMID 22345606

5. PS synthase (1-16:0, 2-16:1), ER membrane, EC 2.7.8.8
   CDP-diacylglycerol (1-16:0, 2-16:1) + L-serine => 2 H+ + CMP + phosphatidyl-L-serine (1-16:0, 2-16:1)  (endoplasmic reticulum membrane)
   Genes: CHO1 [YER026C]
   Evidence: PMID 22345606
   Note: model.S(1281,1138) curated (PR #222)

6. CDP-diacylglycerol synthase (1-16:1, 2-16:1), ER membrane, EC 2.7.7.41
   H+ + phosphatidate (1-16:1, 2-16:1) + CTP <=> diphosphate + CDP-diacylglycerol (1-16:1, 2-16:1)  (endoplasmic reticulum membrane)
   Genes: CDS1 [YBR029C]
   Evidence: PMID 22345606

7. PS synthase (1-16:1, 2-16:1), ER membrane, EC 2.7.8.8
   CDP-diacylglycerol (1-16:1, 2-16:1) + L-serine => 2 H+ + CMP + phosphatidyl-L-serine (1-16:1, 2-16:1)  (endoplasmic reticulum membrane)
   Genes: CHO1 [YER026C]
   Evidence: PMID 22345606
   Note: model.S(1281,1139) curated (PR #222)

8. CDP-diacylglycerol synthase (1-16:0, 2-18:1), ER membrane, EC 2.7.7.41
   H+ + phosphatidate (1-16:0, 2-18:1) + CTP <=> diphosphate + CDP-diacylglycerol (1-16:0, 2-18:1)  (endoplasmic reticulum membrane)
   Genes: CDS1 [YBR029C]
   Evidence: PMID 22345606

9. PS synthase (1-16:0, 2-18:1), ER membrane, EC 2.7.8.8
   CDP-diacylglycerol (1-16:0, 2-18:1) + L-serine => 2 H+ + CMP + phosphatidyl-L-serine (1-16:0, 2-18:1)  (endoplasmic reticulum membrane)
   Genes: CHO1 [YER026C]
   Evidence: PMID 22345606
   Note: model.S(1281,1142) curated (PR #222)

10. CDP-diacylglycerol synthase (1-16:1, 2-18:1), ER membrane, EC 2.7.7.41
   H+ + phosphatidate (1-16:1, 2-18:1) + CTP <=> diphosphate + CDP-diacylglycerol (1-16:1, 2-18:1)  (endoplasmic reticulum membrane)
   Genes: CDS1 [YBR029C]
   Evidence: PMID 22345606

11. PS synthase (1-16:1, 2-18:1), ER membrane, EC 2.7.8.8
   CDP-diacylglycerol (1-16:1, 2-18:1) + L-serine => 2 H+ + CMP + phosphatidyl-L-serine (1-16:1, 2-18:1)  (endoplasmic reticulum membrane)
   Genes: CHO1 [YER026C]
   Evidence: PMID 22345606
   Note: model.S(1281,1143) curated (PR #222)

12. CDP-diacylglycerol synthase (1-18:0, 2-18:1), ER membrane, EC 2.7.7.41
   H+ + phosphatidate (1-18:0, 2-18:1) + CTP <=> diphosphate + CDP-diacylglycerol (1-18:0, 2-18:1)  (endoplasmic reticulum membrane)
   Genes: CDS1 [YBR029C]
   Evidence: PMID 22345606

13. PS synthase (1-18:0, 2-18:1), ER membrane, EC 2.7.8.8
   CDP-diacylglycerol (1-18:0, 2-18:1) + L-serine => 2 H+ + CMP + phosphatidyl-L-serine (1-18:0, 2-18:1)  (endoplasmic reticulum membrane)
   Genes: CHO1 [YER026C]
   Evidence: PMID 22345606
   Note: model.S(1281,1144) curated (PR #222)

14. PS synthase (1-18:0, 2-16:1), ER membrane, EC 2.7.8.8
   CDP-diacylglycerol (1-18:0, 2-16:1) + L-serine => 2 H+ + CMP + phosphatidyl-L-serine (1-18:0, 2-16:1)  (endoplasmic reticulum membrane)
   Genes: CHO1 [YER026C]
   Evidence: PMID 22345606
   Note: model.S(1281,1140) curated (PR #222)

15. PS synthase (1-18:1, 2-16:1), ER membrane, EC 2.7.8.8
   CDP-diacylglycerol (1-18:1, 2-16:1) + L-serine => 2 H+ + CMP + phosphatidyl-L-serine (1-18:1, 2-16:1)  (endoplasmic reticulum membrane)
   Genes: CHO1 [YER026C]
   Evidence: PMID 22345606
   Note: model.S(1281,1141) curated (PR #222)

16. PS synthase (1-18:1, 2-18:1), ER membrane, EC 2.7.8.8
   CDP-diacylglycerol (1-18:1, 2-18:1) + L-serine => 2 H+ + CMP + phosphatidyl-L-serine (1-18:1, 2-18:1)  (endoplasmic reticulum membrane)
   Genes: CHO1 [YER026C]
   Evidence: PMID 22345606
   Note: model.S(1281,1145) curated (PR #222)

17. lysoPI acyltransferase (1-18:0, 2-16:1), ER membrane, EC 2.3.-.-
   stearoyl-CoA + sn-2-acyl-1-lysophosphatidylinositol (16:1) <=> CoA + 1-phosphatidyl-1D-myo-inositol (1-18:0, 2-16:1)  (endoplasmic reticulum membrane)
   Genes: CST26 [YBR042C]
   Evidence: PMID 22345606

18. lysoPI acyltransferase (1-18:0, 2-18:1), ER membrane, EC 2.3.-.-
   stearoyl-CoA + sn-2-acyl-1-lysophosphatidylinositol (18:1) <=> CoA + 1-phosphatidyl-1D-myo-inositol (1-18:0, 2-18:1)  (endoplasmic reticulum membrane)
   Genes: CST26 [YBR042C]
   Evidence: PMID 22345606

19. PS decarboxylase (1-16:0, 2-16:1), mitochondrial membrane, EC 4.1.1.65
   phosphatidyl-L-serine (1-16:0, 2-16:1) => CO2 + phosphatidylethanolamine (1-16:0, 2-16:1)  (mitochondrial membrane)
   Genes: PSD1 [YNL169C]
   Evidence: PMID 22345606
   Note: model.S(1588,1156) curated (PR #222)

20. PS decarboxylase (1-16:1, 2-16:1), mitochondrial membrane, EC 4.1.1.65
   phosphatidyl-L-serine (1-16:1, 2-16:1) => CO2 + phosphatidylethanolamine (1-16:1, 2-16:1)  (mitochondrial membrane)
   Genes: PSD1 [YNL169C]
   Evidence: PMID 22345606
   Note: model.S(1588,1157) curated (PR #222)

21. PS decarboxylase (1-16:0, 2-18:1), mitochondrial membrane, EC 4.1.1.65
   phosphatidyl-L-serine (1-16:0, 2-18:1) => CO2 + phosphatidylethanolamine (1-16:0, 2-18:1)  (mitochondrial membrane)
   Genes: PSD1 [YNL169C]
   Evidence: PMID 22345606
   Note: model.S(1588,1160) curated (PR #222)

22. PS decarboxylase (1-16:1, 2-18:1), mitochondrial membrane, EC 4.1.1.65
   phosphatidyl-L-serine (1-16:1, 2-18:1) => CO2 + phosphatidylethanolamine (1-16:1, 2-18:1)  (mitochondrial membrane)
   Genes: PSD1 [YNL169C]
   Evidence: PMID 22345606
   Note: model.S(1588,1161) curated (PR #222)

23. PS decarboxylase (1-18:0, 2-18:1), mitochondrial membrane, EC 4.1.1.65
   phosphatidyl-L-serine (1-18:0, 2-18:1) => CO2 + phosphatidylethanolamine (1-18:0, 2-18:1)  (mitochondrial membrane)
   Genes: PSD1 [YNL169C]
   Evidence: PMID 22345606
   Note: model.S(1588,1162) curated (PR #222)

24. ethanolaminephosphotransferase (1-16:0, 2-16:1), ER membrane, EC 2.7.8.1, 2.7.8.2
   diglyceride (1-16:0, 2-16:1) + CDP-ethanolamine => H+ + CMP + phosphatidylethanolamine (1-16:0, 2-16:1)  (endoplasmic reticulum membrane)
   Genes: EPT1 [YHR123W]
   Evidence: PMID 22345606

25. PE methyltransferase (1-16:0, 2-16:1), ER membrane, EC 2.1.1.17, 2.1.1.71
   phosphatidylethanolamine (1-16:0, 2-16:1) + S-adenosyl-L-methionine => H+ + S-adenosyl-L-homocysteine + phosphatidyl-N-methylethanolamine (1-16:0, 2-16:1)  (endoplasmic reticulum membrane)
   Genes: CHO2 [YGR157W] or OPI3 [YJR073C]
   Evidence: PMID 22345606

26. phosphatidyl-N-methylethanolamine methyltransferase (1-16:0, 2-16:1), ER membrane, EC 2.1.1.17, 2.1.1.71
   S-adenosyl-L-methionine + phosphatidyl-N-methylethanolamine (1-16:0, 2-16:1) => H+ + S-adenosyl-L-homocysteine + phosphatidyl-N,N-dimethylethanolamine (1-16:0, 2-16:1)  (endoplasmic reticulum membrane)
   Genes: OPI3 [YJR073C]
   Evidence: PMID 22345606

27. phosphatidyl-N,N-dimethylethanolamine methyltransferase (1-16:0, 2-16:1), ER membrane, EC 2.1.1.17, 2.1.1.71
   S-adenosyl-L-methionine + phosphatidyl-N,N-dimethylethanolamine (1-16:0, 2-16:1) => H+ + S-adenosyl-L-homocysteine + phosphatidylcholine (1-16:0, 2-16:1)  (endoplasmic reticulum membrane)
   Genes: OPI3 [YJR073C]
   Evidence: PMID 22345606

28. ethanolaminephosphotransferase (1-16:1, 2-16:1), ER membrane, EC 2.7.8.1, 2.7.8.2
   diglyceride (1-16:1, 2-16:1) + CDP-ethanolamine => H+ + CMP + phosphatidylethanolamine (1-16:1, 2-16:1)  (endoplasmic reticulum membrane)
   Genes: EPT1 [YHR123W]
   Evidence: PMID 22345606

29. ethanolaminephosphotransferase (1-18:0, 2-16:1), ER membrane, EC 2.7.8.1, 2.7.8.2
   diglyceride (1-18:0, 2-16:1) + CDP-ethanolamine => H+ + CMP + phosphatidylethanolamine (1-18:0, 2-16:1)  (endoplasmic reticulum membrane)
   Genes: EPT1 [YHR123W]
   Evidence: PMID 22345606

30. ethanolaminephosphotransferase (1-18:1, 2-16:1), ER membrane, EC 2.7.8.1, 2.7.8.2
   diglyceride (1-18:1, 2-16:1) + CDP-ethanolamine => H+ + CMP + phosphatidylethanolamine (1-18:1, 2-16:1)  (endoplasmic reticulum membrane)
   Genes: EPT1 [YHR123W]
   Evidence: PMID 22345606

31. ethanolaminephosphotransferase (1-16:0, 2-18:1), ER membrane, EC 2.7.8.1, 2.7.8.2
   diglyceride (1-16:0, 2-18:1) + CDP-ethanolamine => H+ + CMP + phosphatidylethanolamine (1-16:0, 2-18:1)  (endoplasmic reticulum membrane)
   Genes: EPT1 [YHR123W]
   Evidence: PMID 22345606

32. PE methyltransferase (1-16:0, 2-18:1), ER membrane, EC 2.1.1.17, 2.1.1.71
   S-adenosyl-L-methionine + phosphatidylethanolamine (1-16:0, 2-18:1) => H+ + S-adenosyl-L-homocysteine + phosphatidyl-N-methylethanolamine (1-16:0, 2-18:1)  (endoplasmic reticulum membrane)
   Genes: CHO2 [YGR157W] or OPI3 [YJR073C]
   Evidence: PMID 22345606

33. phosphatidyl-N-methylethanolamine methyltransferase (1-16:0, 2-18:1), ER membrane, EC 2.1.1.17, 2.1.1.71
   S-adenosyl-L-methionine + phosphatidyl-N-methylethanolamine (1-16:0, 2-18:1) => H+ + S-adenosyl-L-homocysteine + phosphatidyl-N,N-dimethylethanolamine (1-16:0, 2-18:1)  (endoplasmic reticulum membrane)
   Genes: OPI3 [YJR073C]
   Evidence: PMID 22345606

34. phosphatidyl-N,N-dimethylethanolamine methyltransferase (1-16:0, 2-18:1), ER membrane, EC 2.1.1.17, 2.1.1.71
   S-adenosyl-L-methionine + phosphatidyl-N,N-dimethylethanolamine (1-16:0, 2-18:1) => H+ + S-adenosyl-L-homocysteine + phosphatidylcholine (1-16:0, 2-18:1)  (endoplasmic reticulum membrane)
   Genes: OPI3 [YJR073C]
   Evidence: PMID 22345606

35. ethanolaminephosphotransferase (1-16:1, 2-18:1), ER membrane, EC 2.7.8.1, 2.7.8.2
   diglyceride (1-16:1, 2-18:1) + CDP-ethanolamine => H+ + CMP + phosphatidylethanolamine (1-16:1, 2-18:1)  (endoplasmic reticulum membrane)
   Genes: EPT1 [YHR123W]
   Evidence: PMID 22345606

36. PE methyltransferase (1-16:1, 2-18:1), ER membrane, EC 2.1.1.17, 2.1.1.71
   S-adenosyl-L-methionine + phosphatidylethanolamine (1-16:1, 2-18:1) => H+ + S-adenosyl-L-homocysteine + phosphatidyl-N-methylethanolamine (1-16:1, 2-18:1)  (endoplasmic reticulum membrane)
   Genes: CHO2 [YGR157W] or OPI3 [YJR073C]
   Evidence: PMID 22345606

37. phosphatidyl-N-methylethanolamine methyltransferase (1-16:1, 2-18:1), ER membrane, EC 2.1.1.17, 2.1.1.71
   S-adenosyl-L-methionine + phosphatidyl-N-methylethanolamine (1-16:1, 2-18:1) => H+ + S-adenosyl-L-homocysteine + phosphatidyl-N,N-dimethylethanolamine (1-16:1, 2-18:1)  (endoplasmic reticulum membrane)
   Genes: OPI3 [YJR073C]
   Evidence: PMID 22345606

38. phosphatidyl-N,N-dimethylethanolamine methyltransferase (1-16:1, 2-18:1), ER membrane, EC 2.1.1.17, 2.1.1.71
   S-adenosyl-L-methionine + phosphatidyl-N,N-dimethylethanolamine (1-16:1, 2-18:1) => H+ + S-adenosyl-L-homocysteine + phosphatidylcholine (1-16:1, 2-18:1)  (endoplasmic reticulum membrane)
   Genes: OPI3 [YJR073C]
   Evidence: PMID 22345606

39. ethanolaminephosphotransferase (1-18:0, 2-18:1), ER membrane, EC 2.7.8.1, 2.7.8.2
   diglyceride (1-18:0, 2-18:1) + CDP-ethanolamine => H+ + CMP + phosphatidylethanolamine (1-18:0, 2-18:1)  (endoplasmic reticulum membrane)
   Genes: EPT1 [YHR123W]
   Evidence: PMID 22345606

40. PE methyltransferase (1-18:0, 2-18:1), ER membrane, EC 2.1.1.17, 2.1.1.71
   S-adenosyl-L-methionine + phosphatidylethanolamine (1-18:0, 2-18:1) => H+ + S-adenosyl-L-homocysteine + phosphatidyl-N-methylethanolamine (1-18:0, 2-18:1)  (endoplasmic reticulum membrane)
   Genes: CHO2 [YGR157W] or OPI3 [YJR073C]
   Evidence: PMID 22345606

41. phosphatidyl-N-methylethanolamine methyltransferase (1-18:0, 2-18:1), ER membrane, EC 2.1.1.17, 2.1.1.71
   S-adenosyl-L-methionine + phosphatidyl-N-methylethanolamine (1-18:0, 2-18:1) => H+ + S-adenosyl-L-homocysteine + phosphatidyl-N,N-dimethylethanolamine (1-18:0, 2-18:1)  (endoplasmic reticulum membrane)
   Genes: OPI3 [YJR073C]
   Evidence: PMID 22345606

42. phosphatidyl-N,N-dimethylethanolamine methyltransferase (1-18:0, 2-18:1), ER membrane, EC 2.1.1.17, 2.1.1.71
   S-adenosyl-L-methionine + phosphatidyl-N,N-dimethylethanolamine (1-18:0, 2-18:1) => H+ + S-adenosyl-L-homocysteine + phosphatidylcholine (1-18:0, 2-18:1)  (endoplasmic reticulum membrane)
   Genes: OPI3 [YJR073C]
   Evidence: PMID 22345606

43. ethanolaminephosphotransferase (1-18:1, 2-18:1), ER membrane, EC 2.7.8.1, 2.7.8.2
   diglyceride (1-18:1, 2-18:1) + CDP-ethanolamine => H+ + CMP + phosphatidylethanolamine (1-18:1, 2-18:1)  (endoplasmic reticulum membrane)
   Genes: EPT1 [YHR123W]
   Evidence: PMID 22345606

44. cholinephosphotransferase (1-16:0, 2-16:1), ER membrane, EC 2.7.8.1, 2.7.8.2
   diglyceride (1-16:0, 2-16:1) + CDP-choline => H+ + CMP + phosphatidylcholine (1-16:0, 2-16:1)  (endoplasmic reticulum membrane)
   Genes: EPT1 [YHR123W] or CPT1 [YNL130C]
   Evidence: PMID 22345606

45. cholinephosphotransferase (1-16:1, 2-16:1), ER membrane, EC 2.7.8.1, 2.7.8.2
   diglyceride (1-16:1, 2-16:1) + CDP-choline => H+ + CMP + phosphatidylcholine (1-16:1, 2-16:1)  (endoplasmic reticulum membrane)
   Genes: EPT1 [YHR123W] or CPT1 [YNL130C]
   Evidence: PMID 22345606

46. cholinephosphotransferase (1-18:0, 2-16:1), ER membrane, EC 2.7.8.1, 2.7.8.2
   diglyceride (1-18:0, 2-16:1) + CDP-choline => H+ + CMP + phosphatidylcholine (1-18:0, 2-16:1)  (endoplasmic reticulum membrane)
   Genes: EPT1 [YHR123W] or CPT1 [YNL130C]
   Evidence: PMID 22345606

47. cholinephosphotransferase (1-18:1, 2-16:1), ER membrane, EC 2.7.8.1, 2.7.8.2
   diglyceride (1-18:1, 2-16:1) + CDP-choline => H+ + CMP + phosphatidylcholine (1-18:1, 2-16:1)  (endoplasmic reticulum membrane)
   Genes: EPT1 [YHR123W] or CPT1 [YNL130C]
   Evidence: PMID 22345606

48. cholinephosphotransferase (1-16:0, 2-18:1), ER membrane, EC 2.7.8.1, 2.7.8.2
   diglyceride (1-16:0, 2-18:1) + CDP-choline => H+ + CMP + phosphatidylcholine (1-16:0, 2-18:1)  (endoplasmic reticulum membrane)
   Genes: EPT1 [YHR123W] or CPT1 [YNL130C]
   Evidence: PMID 22345606

49. cholinephosphotransferase (1-16:1, 2-18:1), ER membrane, EC 2.7.8.1, 2.7.8.2
   diglyceride (1-16:1, 2-18:1) + CDP-choline => H+ + CMP + phosphatidylcholine (1-16:1, 2-18:1)  (endoplasmic reticulum membrane)
   Genes: EPT1 [YHR123W] or CPT1 [YNL130C]
   Evidence: PMID 22345606

50. cholinephosphotransferase (1-18:0, 2-18:1), ER membrane, EC 2.7.8.1, 2.7.8.2
   diglyceride (1-18:0, 2-18:1) + CDP-choline => H+ + CMP + phosphatidylcholine (1-18:0, 2-18:1)  (endoplasmic reticulum membrane)
   Genes: EPT1 [YHR123W] or CPT1 [YNL130C]
   Evidence: PMID 22345606

51. cholinephosphotransferase (1-18:1, 2-18:1), ER membrane, EC 2.7.8.1, 2.7.8.2
   diglyceride (1-18:1, 2-18:1) + CDP-choline => H+ + CMP + phosphatidylcholine (1-18:1, 2-18:1)  (endoplasmic reticulum membrane)
   Genes: EPT1 [YHR123W] or CPT1 [YNL130C]
   Evidence: PMID 22345606

52. PGP phosphatase (1-16:0, 2-16:1), mitochondrial membrane, EC 3.1.3.27
   3-(3-sn-phosphatidyl)-sn-glycerol 1-phosphate (1-16:0, 2-16:1) + H2O => 2 H+ + phosphatidylglycerol (1-16:0, 2-16:1) + phosphate  (mitochondrial membrane)
   Genes: GEP4 [YHR100C]
   Evidence: PMID 22345606
   Note: model.S(1588,1234) curated (PR #222)

53. CL synthase (1-16:0, 2-16:1, 3-16:0, 4-16:1), mitochondrial membrane, EC 2.7.8.41
   CDP-diacylglycerol (1-16:0, 2-16:1) + phosphatidylglycerol (1-16:0, 2-16:1) => 2 H+ + CMP + cardiolipin (1-16:0, 2-16:1, 3-16:0, 4-16:1)  (mitochondrial membrane)
   Genes: CRD1 [YDL142C]
   Evidence: PMID 22345606
   Note: model.S(1588,1240) curated (PR #222)

54. CL synthase (1-16:1, 2-16:1, 3-16:0, 4-16:1), mitochondrial membrane, EC 2.7.8.41
   CDP-diacylglycerol (1-16:1, 2-16:1) + phosphatidylglycerol (1-16:0, 2-16:1) => 2 H+ + CMP + cardiolipin (1-16:1, 2-16:1, 3-16:0, 4-16:1)  (mitochondrial membrane)
   Genes: CRD1 [YDL142C]
   Evidence: PMID 22345606
   Note: model.S(1588,1246) curated (PR #222)

55. CL synthase (1-18:0, 2-16:1, 3-16:0, 4-16:1), mitochondrial membrane, EC 2.7.8.41
   CDP-diacylglycerol (1-18:0, 2-16:1) + phosphatidylglycerol (1-16:0, 2-16:1) => 2 H+ + CMP + cardiolipin (1-18:0, 2-16:1, 3-16:0, 4-16:1)  (mitochondrial membrane)
   Genes: CRD1 [YDL142C]
   Evidence: PMID 22345606
   Note: model.S(1588,1252) curated (PR #222)

56. CL synthase (1-18:1, 2-16:1, 3-16:0, 4-16:1), mitochondrial membrane, EC 2.7.8.41
   CDP-diacylglycerol (1-18:1, 2-16:1) + phosphatidylglycerol (1-16:0, 2-16:1) => 2 H+ + CMP + cardiolipin (1-18:1, 2-16:1, 3-16:0, 4-16:1)  (mitochondrial membrane)
   Genes: CRD1 [YDL142C]
   Evidence: PMID 22345606
   Note: model.S(1588,1258) curated (PR #222)

57. CL synthase (1-16:0, 2-18:1, 3-16:0, 4-16:1), mitochondrial membrane, EC 2.7.8.41
   CDP-diacylglycerol (1-16:0, 2-18:1) + phosphatidylglycerol (1-16:0, 2-16:1) => 2 H+ + CMP + cardiolipin (1-16:0, 2-18:1, 3-16:0, 4-16:1)  (mitochondrial membrane)
   Genes: CRD1 [YDL142C]
   Evidence: PMID 22345606
   Note: model.S(1588,1264) curated (PR #222)

58. CL synthase (1-16:1, 2-18:1, 3-16:0, 4-16:1), mitochondrial membrane, EC 2.7.8.41
   CDP-diacylglycerol (1-16:1, 2-18:1) + phosphatidylglycerol (1-16:0, 2-16:1) => 2 H+ + CMP + cardiolipin (1-16:1, 2-18:1, 3-16:0, 4-16:1)  (mitochondrial membrane)
   Genes: CRD1 [YDL142C]
   Evidence: PMID 22345606
   Note: model.S(1588,1270) curated (PR #222)

59. PGP phosphatase (1-16:1, 2-16:1), mitochondrial membrane, EC 3.1.3.27
   3-(3-sn-phosphatidyl)-sn-glycerol 1-phosphate (1-16:1, 2-16:1) + H2O => 2 H+ + phosphate + phosphatidylglycerol (1-16:1, 2-16:1)  (mitochondrial membrane)
   Genes: GEP4 [YHR100C]
   Evidence: PMID 22345606
   Note: model.S(1588,1235) curated (PR #222)

60. CL synthase (1-16:0, 2-16:1, 3-16:1, 4-16:1), mitochondrial membrane, EC 2.7.8.41
   CDP-diacylglycerol (1-16:0, 2-16:1) + phosphatidylglycerol (1-16:1, 2-16:1) => 2 H+ + CMP + cardiolipin (1-16:0, 2-16:1, 3-16:1, 4-16:1)  (mitochondrial membrane)
   Genes: CRD1 [YDL142C]
   Evidence: PMID 22345606
   Note: model.S(1588,1241) curated (PR #222)

61. CL synthase (1-16:1, 2-16:1, 3-16:1, 4-16:1), mitochondrial membrane, EC 2.7.8.41
   CDP-diacylglycerol (1-16:1, 2-16:1) + phosphatidylglycerol (1-16:1, 2-16:1) => 2 H+ + CMP + cardiolipin (1-16:1, 2-16:1, 3-16:1, 4-16:1)  (mitochondrial membrane)
   Genes: CRD1 [YDL142C]
   Evidence: PMID 22345606
   Note: model.S(1588,1247) curated (PR #222)

62. CL synthase (1-18:0, 2-16:1, 3-16:1, 4-16:1), mitochondrial membrane, EC 2.7.8.41
   CDP-diacylglycerol (1-18:0, 2-16:1) + phosphatidylglycerol (1-16:1, 2-16:1) => 2 H+ + CMP + cardiolipin (1-18:0, 2-16:1, 3-16:1, 4-16:1)  (mitochondrial membrane)
   Genes: CRD1 [YDL142C]
   Evidence: PMID 22345606
   Note: model.S(1588,1253) curated (PR #222)

63. CL synthase (1-18:1, 2-16:1, 3-16:1, 4-16:1), mitochondrial membrane, EC 2.7.8.41
   CDP-diacylglycerol (1-18:1, 2-16:1) + phosphatidylglycerol (1-16:1, 2-16:1) => 2 H+ + CMP + cardiolipin (1-18:1, 2-16:1, 3-16:1, 4-16:1)  (mitochondrial membrane)
   Genes: CRD1 [YDL142C]
   Evidence: PMID 22345606
   Note: model.S(1588,1259) curated (PR #222)

64. CL synthase (1-16:0, 2-18:1, 3-16:1, 4-16:1), mitochondrial membrane, EC 2.7.8.41
   CDP-diacylglycerol (1-16:0, 2-18:1) + phosphatidylglycerol (1-16:1, 2-16:1) => 2 H+ + CMP + cardiolipin (1-16:0, 2-18:1, 3-16:1, 4-16:1)  (mitochondrial membrane)
   Genes: CRD1 [YDL142C]
   Evidence: PMID 22345606
   Note: model.S(1588,1265) curated (PR #222)

65. CL synthase (1-16:1, 2-18:1, 3-16:1, 4-16:1), mitochondrial membrane, EC 2.7.8.41
   CDP-diacylglycerol (1-16:1, 2-18:1) + phosphatidylglycerol (1-16:1, 2-16:1) => 2 H+ + CMP + cardiolipin (1-16:1, 2-18:1, 3-16:1, 4-16:1)  (mitochondrial membrane)
   Genes: CRD1 [YDL142C]
   Evidence: PMID 22345606
   Note: model.S(1588,1271) curated (PR #222)

66. PGP phosphatase (1-18:0, 2-16:1), mitochondrial membrane, EC 3.1.3.27
   3-(3-sn-phosphatidyl)-sn-glycerol 1-phosphate (1-18:0, 2-16:1) + H2O => 2 H+ + phosphate + phosphatidylglycerol (1-18:0, 2-16:1)  (mitochondrial membrane)
   Genes: GEP4 [YHR100C]
   Evidence: PMID 22345606
   Note: model.S(1588,1236) curated (PR #222)

67. CL synthase (1-16:0, 2-16:1, 3-18:0, 4-16:1), mitochondrial membrane, EC 2.7.8.41
   CDP-diacylglycerol (1-16:0, 2-16:1) + phosphatidylglycerol (1-18:0, 2-16:1) => 2 H+ + CMP + cardiolipin (1-16:0, 2-16:1, 3-18:0, 4-16:1)  (mitochondrial membrane)
   Genes: CRD1 [YDL142C]
   Evidence: PMID 22345606
   Note: model.S(1588,1242) curated (PR #222)